One subsystem of 262728.6 (emmamglass/PATHGENN), a genome-scale metabolic model of Haemophilus influenzae R2866: 6 reactions and 9 genes.
The model file names no subsystems; reactions are grouped by the subsystem or pathway that their identifiers have in BiGG, VMH, KEGG or MetaCyc, so a group may be only a fragment of its pathway.
Gene identifiers with a prefix, such as bhud:A6A11_07110, appear to be sequence matches in KEGG and can belong to other species.

1. 2-Oxobutanoate formate lyase, EC 2.3.1.-, 2.3.1.54
   2-Oxobutyrate + CoA <-> Propionyl-CoA + Formate  (cytosol)
   Genes: bhud:A6A11_07110 or hin:HI0180

2. 2-oxobutanoate:ferredoxin 2-oxidoreductase (CoA-propanoylating), EC 1.2.7.1, 1.2.7.2
   CoA + 2-Oxobutyrate + 2 Oxidizedferredoxin <-> CO2 + H+ + Propionyl-CoA + 2 Reducedferredoxin  (cytosol)
   Genes: carg:RSJ17_19510 or mpz:Marpi_1565

3. PTAALT-RXN, EC 2.3.1.-, 2.3.1.222, 2.3.1.8
   Phosphate + Propionyl-CoA <-> CoA + Propionyl phosphate  (cytosol)
   Genes: hiu:HIB_13610

4. ATP:propanoate phosphotransferase, EC 2.7.2.1, 2.7.2.15
   Propionate + ATP <-> Propionyl phosphate + ADP  (cytosol)
   Genes: hiz:R2866_1199

5. Acetoacetyl-CoA:acetate CoA-transferase, EC 2.8.3.-, 2.8.3.8
   Acetate + Acetoacetyl-CoA <-> Acetyl-CoA + Acetoacetate  (cytosol)
   Genes: hiz:R2866_1621 or hiu:HIB_09050

6. Glycerone-Phosphate Phosphate-Lyase (Methylglyoxal-Forming), EC 4.2.3.3
   Glycerone-phosphate -> 2-Oxopropanal + Phosphate  (cytosol)
   Genes: hiz:R2866_0823

Subsystem: Propanoate metabolism